A KEGG organism pathway
Organism: Mycobacterium tuberculosis CAS/NITR204 (Prokaryotes > Bacteria > Actinomycetota > Mycobacterium)
Genes are placed on KEGG's reference pathway by orthology. The organism may not use every step.

Reaction sequence 1 (genes listed for only part of it):
1) Cob(II)yrinate a,c diamide => Adenosyl cobyrinate a,c diamide. 2 ATP + 2 Cob(II)yrinate a,c diamide + [Reduced NADPH---hemoprotein reductase] <=> 2 Triphosphate + 2 Adenosyl cobyrinate a,c diamide + [Oxidized NADPH---hemoprotein reductase] (R12184, EC 2.5.1.17). Catalysed by cob(I)alamin adenosyltransferase: J113_09155; cob(I)alamin adenosyltransferase: J113_19730, J113_19735.
2) Adenosyl cobyrinate a,c diamide => Adenosyl cobyrinate hexaamide. Adenosyl cobyrinate a,c diamide + 4 L-Glutamine + 4 ATP + 4 H2O <=> Adenosyl cobyrinate hexaamide + 4 L-Glutamate + 4 Orthophosphate + 4 ADP (R05225, EC 6.3.5.10). Catalysed by adenosylcobyric acid synthase: J113_01810.
3) Adenosyl cobyrinate hexaamide => Adenosyl cobinamide. ATP + Adenosyl cobyrinate hexaamide + (R)-1-Aminopropan-2-ol <=> ADP + Orthophosphate + Adenosyl cobinamide (R07302, EC 6.3.1.10). Catalysed by adenosylcobinamide-phosphate synthase: J113_15565.
4) Adenosyl cobinamide => Adenosyl cobinamide phosphate. Adenosyl cobinamide + ATP <=> Adenosyl cobinamide phosphate + ADP (R05221, EC 2.7.1.156). Catalysed by adenosylcobinamide kinase / adenosylcobinamide-phosphate guanylyltransferase: J113_01805. Alternatively: Adenosyl cobinamide + GTP <=> Adenosyl cobinamide phosphate + GDP (R06558, EC 2.7.1.156). Catalysed by adenosylcobinamide kinase / adenosylcobinamide-phosphate guanylyltransferase: J113_01805.
  Alternative to steps 3-4: Adenosyl cobyrinate hexaamide => Adenosyl cobinamide phosphate. Adenosyl cobyrinate hexaamide + D-1-Aminopropan-2-ol O-phosphate + ATP <=> Adenosyl cobinamide phosphate + ADP + Orthophosphate (R06529, EC 6.3.1.10). Catalysed by adenosylcobinamide-phosphate synthase: J113_15565.
5) Adenosyl cobinamide phosphate => Adenosine-GDP-cobinamide. Adenosyl cobinamide phosphate + GTP <=> Adenosine-GDP-cobinamide + Diphosphate (R05222, EC 2.7.7.62). Catalysed by adenosylcobinamide kinase / adenosylcobinamide-phosphate guanylyltransferase: J113_01805.
6) New starting compound: Dimethylbenzimidazole => N1-(5-Phospho-alpha-D-ribosyl)-5,6-dimethylbenzimidazole. Reaction R04148. No gene is listed for this step.
7) N1-(5-Phospho-alpha-D-ribosyl)-5,6-dimethylbenzimidazole => alpha-Ribazole. N1-(5-Phospho-alpha-D-ribosyl)-5,6-dimethylbenzimidazole + H2O <=> alpha-Ribazole + Orthophosphate (R04594, EC 3.1.3.73). Catalysed by ribonuclease H / adenosylcobalamin/alpha-ribazole phosphatase: J113_15505.
8) Adenosine-GDP-cobinamide + alpha-Ribazole => Cobamide coenzyme. Cobamide coenzyme + GMP <=> Adenosine-GDP-cobinamide + alpha-Ribazole (R05223, EC 2.7.8.26). Catalysed by adenosylcobinamide-GDP ribazoletransferase: cobS (J113_15320).

Reaction sequence 2 (genes listed for only part of it):
1) L-Glutamate => L-Glutamyl-tRNA(Glu). tRNA(Glu) + L-Glutamate + ATP <=> L-Glutamyl-tRNA(Glu) + Diphosphate + AMP (R05578, EC 6.1.1.17). Catalysed by glutamyl-tRNA synthetase: gltX (J113_20845).
2) L-Glutamyl-tRNA(Glu) => (S)-4-Amino-5-oxopentanoate. L-Glutamyl-tRNA(Glu) + NADPH + H+ <=> (S)-4-Amino-5-oxopentanoate + tRNA(Glu) + NADP+ (R04109, EC 1.2.1.70). Catalysed by glutamyl-tRNA reductase: hemA (J113_03620).
3) (S)-4-Amino-5-oxopentanoate => 5-Aminolevulinate. Reaction R02272. No gene is listed for this step.
4) 5-Aminolevulinate => Porphobilinogen. Reaction R00036. No gene is listed for this step.
5) Porphobilinogen => Hydroxymethylbilane. 4 Porphobilinogen + H2O <=> Hydroxymethylbilane + 4 Ammonia (R00084, EC 2.5.1.61). Catalysed by hydroxymethylbilane synthase: hemC (J113_03625).
6) Hydroxymethylbilane => Uroporphyrinogen III. Hydroxymethylbilane <=> Uroporphyrinogen III + H2O (R03165, EC 4.2.1.75). Catalysed by uroporphyrinogen-III synthase: J113_01835; uroporphyrinogen III methyltransferase / synthase: J113_03630.
7) Uroporphyrinogen III => Coproporphyrinogen III. Reaction R03197. No gene is listed for this step.
8) Coproporphyrinogen III => Protoporphyrinogen IX. Reaction R03220 or R06895. No gene is listed for this step.
9) Protoporphyrinogen IX => Protoporphyrin. Protoporphyrinogen IX + 3 Oxygen <=> Protoporphyrin + 3 Hydrogen peroxide (R03222, EC 1.3.3.4). Catalysed by protoporphyrinogen/coproporphyrinogen III oxidase: J113_18625.
10) Protoporphyrin => Heme. Reaction R00310. No gene is listed for this step.

Reaction sequence 3 (genes listed for only part of it):
1) L-Glutamyl-tRNA(Glu) => (S)-4-Amino-5-oxopentanoate. Reaction R04109 (hemA), as in step 2 of reaction sequence 2.
2) (S)-4-Amino-5-oxopentanoate => 5-Aminolevulinate. Reaction R02272. No gene is listed for this step.
3) 5-Aminolevulinate => Porphobilinogen. Reaction R00036. No gene is listed for this step.
4) Porphobilinogen => Hydroxymethylbilane. Reaction R00084 (hemC), as in step 5 of reaction sequence 2.
5) Hydroxymethylbilane => Uroporphyrinogen III. Reaction R03165 (J113_01835, J113_03630), as in step 6 of reaction sequence 2.
6) Uroporphyrinogen III => Coproporphyrinogen III. Reaction R03197. No gene is listed for this step.
7) Coproporphyrinogen III => Coproporphyrin III. Coproporphyrinogen III + 3 Oxygen <=> Coproporphyrin III + 3 Hydrogen peroxide (R04178, EC 1.3.3.15). Catalysed by protoporphyrinogen/coproporphyrinogen III oxidase: J113_18625.
8) Coproporphyrin III => Fe-coproporphyrin III. Reaction R11329. No gene is listed for this step.
9) Fe-coproporphyrin III => Heme. Fe-coproporphyrin III + 2 Hydrogen peroxide <=> Heme + 2 CO2 + 4 H2O (R11522, EC 1.3.98.5). Catalysed by hydrogen peroxide-dependent heme synthase: J113_18615.

Further reactions:
  Uroporphyrinogen III => Precorrin 2. 2 S-Adenosyl-L-methionine + Uroporphyrinogen III <=> 2 S-Adenosyl-L-homocysteine + Precorrin 2 (R03194, EC 2.1.1.107). Catalysed by uroporphyrinogen III methyltransferase / synthase: J113_03630.
  Cobalt-precorrin 4 => Cobalt-precorrin 5A. Cobalt-precorrin 4 + S-Adenosyl-L-methionine <=> Cobalt-precorrin 5A + S-Adenosyl-L-homocysteine (R05810, EC 2.1.1.271). Catalysed by precorrin-4/cobalt-precorrin-4 C11-methyltransferase: J113_14295.
  Cobalt-precorrin 6 => Cobalt-dihydro-precorrin 6. Cobalt-precorrin 6 + NADH + H+ <=> Cobalt-dihydro-precorrin 6 + NAD+ (R05812, EC 1.3.1.106). Catalysed by precorrin-6A/cobalt-precorrin-6A reductase: J113_14290.
  Cobalt-precorrin 8 <=> Cobyrinate (R05814, EC 5.4.99.60). Catalysed by precorrin-8X/cobalt-precorrin-8 methylmutase: cobH (J113_14245).
  Precorrin 4 => Precorrin 5. S-Adenosyl-L-methionine + Precorrin 4 <=> S-Adenosyl-L-homocysteine + Precorrin 5 (R05181, EC 2.1.1.133). Catalysed by precorrin-4/cobalt-precorrin-4 C11-methyltransferase: J113_14295.
  Precorrin 6X => Precorrin 6Y. Precorrin 6Y + NADP+ <=> Precorrin 6X + NADPH + H+ (R05150, EC 1.3.1.54). Catalysed by precorrin-6A/cobalt-precorrin-6A reductase: J113_14290.
  Precorrin 8X <=> Hydrogenobyrinate (R05177, EC 5.4.99.61). Catalysed by precorrin-8X/cobalt-precorrin-8 methylmutase: cobH.
  Cob(I)yrinate a,c diamide => Adenosyl cobyrinate a,c diamide. Cob(I)yrinate a,c diamide + ATP <=> Adenosyl cobyrinate a,c diamide + Triphosphate (R05220, EC 2.5.1.17). Catalysed by cob(I)alamin adenosyltransferase: J113_09155; cob(I)alamin adenosyltransferase: J113_19730, J113_19735.
  Protoporphyrin => Magnesium protoporphyrin. ATP + Protoporphyrin + Magnesium cation + H2O <=> ADP + Orthophosphate + Magnesium protoporphyrin + 2 H+ (R03877, EC 6.6.1.1). Catalysed by magnesium chelatase subunit I: J113_06700.
  Fe2+ => Fe3+. Oxygen + 4 Fe2+ + 4 H+ <=> 4 Fe3+ + 2 H2O (R00078, EC 1.16.3.1). Catalysed by bacterioferritin: J113_13005; bacterioferritin B: J113_26860; multicopper oxidase: J113_05915.
  Biliverdin => Bilirubin. Bilirubin + Oxidised coenzyme F420-(gamma-Glu)n <=> Biliverdin + Reduced coenzyme F420-(gamma-Glu)n (R12481, EC 1.3.98.-). Catalysed by F420H(2)-dependent biliverdin reductase: J113_14330.
  Heme => Heme O. Heme + H2O + trans,trans-Farnesyl diphosphate <=> Heme O + Diphosphate (R07411, EC 2.5.1.141). Catalysed by heme o synthase: J113_10125.
  Heme O => Heme A. Heme O + H2O + 2 Acceptor <=> Heme A + 2 Reduced acceptor (R07412, EC 1.17.99.9). Catalysed by heme a synthase: J113_10145.
  Cob(I)alamin => Cobamide coenzyme. ATP + Cob(I)alamin <=> Triphosphate + Cobamide coenzyme (R01492, EC 2.5.1.17). Catalysed by cob(I)alamin adenosyltransferase: J113_09155; cob(I)alamin adenosyltransferase: J113_19730, J113_19735.
  Cobinamide => Adenosyl cobinamide. ATP + Cobinamide <=> Triphosphate + Adenosyl cobinamide (R07268, EC 2.5.1.17). Catalysed by cob(I)alamin adenosyltransferase: J113_09155; cob(I)alamin adenosyltransferase: J113_19730, J113_19735.

The pathway described above: Porphyrin metabolism - Mycobacterium tuberculosis CAS/NITR204
KEGG pathway mtuc00860
Class: Metabolism > Metabolism of cofactors and vitamins

Porphyrins are a group of chemical compounds with the backbone ring structure consisting of four linked pyrrole units. Metal complexes of porphyrins, as well as those of corrinoids with the one-carbon shorter ring structure, play important biological roles. They include iron-containing heme, magnesium-containing chlorophyll, nickel-containing coenzyme F430 and cobalt-containing cobamide (such as vitamin B12 coenzyme) as shown in this map.
